Carotenoid biosynthesis in an organism or community that the file does not name
Subsystem of bg11-EX_photon_e:127.48-EX_fe2_e:6.61eminus05-EX_fe3_e:6.02eminus05-deletion_IsiA_28h_mv_30Context_Model (extrevaro/e-merlin), a genome-scale metabolic model of an organism or community that the file does not name. It holds 11 reactions and 7 genes.
The model file names no subsystems; reactions are grouped by the subsystem or pathway that their identifiers have in BiGG, VMH, KEGG or MetaCyc, so a group may be only a fragment of its pathway.

1. Geranylgeranyl-diphosphate geranylgeranyl-diphosphate geranylgeranyltransferase (PHYTES), EC 2.5.1.32, 2.5.1.99
   2 Geranylgeranyl diphosphate C20H33O7P2 → Diphosphate + Prephytoene diphosphate  (cytosol)
   Genes: SGL_RS08445

2. Prephytoene diphosphate geranylgeranyl-diphosphategeranylgeranyltransferase (PHYTES2)
   Prephytoene diphosphate → Diphosphate + All-trans-Phytoene  (cytosol)
   Genes: SGL_RS08445

3. Phytoene dehydrogenase(2) (PHYTEDH2)
   NADP+ + All-trans-Phytoene → H+ + NADPH + All-trans-Phytofluene  (cytosol)
   Genes: SGL_RS08440

4. Phytofluene dehydrogenase(2) (PHYTFDH2)
   NADP+ + All-trans-Phytofluene → H+ + NADPH + Zeta-Carotene  (cytosol)
   Genes: SGL_RS08440

5. Zeta-carotene desaturase (ZCAROTDH1)
   H+ + NADPH + O2 + Zeta-Carotene → 2 H2O + NADP+ + Neurosporene  (cytosol)
   Genes: SGL_RS11330 and SGL_RS16540

6. Zeta-carotene desaturase(2) (ZCAROTDH2)
   H+ + NADPH + O2 + Neurosporene → 2 H2O + NADP+ + Lycopene  (cytosol)
   Genes: SGL_RS11330 and SGL_RS16540

7. Lycopene cyclase (LYCOPC), EC 5.5.1.19
   Lycopene → Gamma-Carotene  (cytosol)
   Genes: SGL_RS12160

8. Gamma carotene bcyclase (GCATENEC), EC 5.5.1.19
   Gamma-Carotene → Beta-Carotene  (cytosol)
   Genes: SGL_RS12160

9. Beta-carotene hydroxylase (BCAROHX)
   H+ + NADPH + O2 + Beta-Carotene → H2O + NADP+ + Beta-Cryptoxanthin  (cytosol)
   Genes: SGL_RS06460

10. Beta-carotene hydroxylase (BCAROHX2)
   H+ + NADPH + O2 + Beta-Cryptoxanthin → H2O + NADP+ + Zeaxanthin  (cytosol)
   Genes: SGL_RS06460

11. Beta-carotene ketolase (BCAROKE), EC 1.13.99, 1.14.99
   O2 + Beta-Carotene → H2O + Echinenone  (cytosol)
   Genes: SGL_RS15345